Fructose and mannose metabolism in Prevotella denticola
Subsystem of 28129.60 (emmamglass/PATHGENN), a genome-scale metabolic model of Prevotella denticola. It holds 10 reactions and 15 genes.
The model file names no subsystems; reactions are grouped by the subsystem or pathway that their identifiers have in BiGG, VMH, KEGG or MetaCyc, so a group may be only a fragment of its pathway.
Identifiers like pcay:FRD00_24375 are KEGG genes, often of other species, which seem to stand in for this genome's matching genes.

1. D-Allose-6-Phosphate Aldose-Ketose-Isomerase (rxn08113_c), EC 5.3.1.-
   D-Allose 6-phosphate ⇌ Allulose 6-phosphate  (cytosol)
   Genes: pcay:FRD00_24375 or pdn:HMPREF9137_1889

2. D-Mannose 6-phosphate 1,6-phosphomutase (rxn32754_c), EC 5.4.2.8
   D-Mannose1-phosphate ⇌ D-mannose-6-phosphate  (cytosol)
   Genes: pdn:HMPREF9137_1513

3. D-mannose-6-phosphate aldose-ketose-isomerase (rxn32684_c), EC 5.3.1.8
   D-mannose-6-phosphate ⇌ 6-O-phosphonato-beta-D-fructofuranose  (cytosol)
   Genes: pdn:HMPREF9137_2232

4. ATP:D-fructose 6-phosphotransferase (rxn32658_c), EC 2.7.1.1, 2.7.1.4
   D-Fructose + ATP ⇌ 6-O-phosphonato-beta-D-fructofuranose + ADP + H+  (cytosol)
   Genes: pdn:HMPREF9137_0678 or pdn:HMPREF9137_0674

5. Diphosphate:Beta-D-Fructose-6-Phosphate 1-Phosphotransferase (rxn15298_c), EC 2.7.1.90
   PPi + 6-O-phosphonato-beta-D-fructofuranose ⇌ Phosphate + H+ + 1,6-di-O-phosphonato-beta-D-fructofuranose  (cytosol)
   Genes: pdn:HMPREF9137_2359

6. Mannose-1-Phosphate Guanylyltransferase (rxn33633_c), EC 2.7.7.13
   GTP + D-Mannose1-phosphate → GDP-mannose + PPi  (cytosol)
   Genes: ful:C4N20_04100 or pmuc:ING2E5A_0838 or pdn:HMPREF9137_0385 or pdn:HMPREF9137_2196

7. GDP-D-mannose 4,6-dehydratase (rxn38114_c), EC 4.2.1.47
   GDP-mannose → H2O + GDP-4-dehydro-D-rhamnose  (cytosol)
   Genes: pdn:HMPREF9137_1290

8. GDP-L-fucose synthase (rxn32399_c), EC 1.1.1.271
   GDP-4-dehydro-D-rhamnose + NADPH + H+ ⇌ GDP-L-fucose + NADP  (cytosol)
   Genes: pdn:HMPREF9137_1289

9. D-Fructose 1-phosphate D-glyceraldehyde-3-phosphate-lyase (rxn38459_c), EC 4.1.2.13
   D-fructose-1-phosphate ⇌ D-Glyceraldehyde + Glycerone-phosphate  (cytosol)
   Genes: pdn:HMPREF9137_0052

10. beta-D-Fructan fructohydrolase (rxn15088_c), EC 3.2.1.80
   Levan + H2O ⇌ D-Fructose  (cytosol)
   Genes: pdn:HMPREF9137_0672